Alanine, aspartate and glutamate metabolism - Bordetella sp. J329
KEGG pathway boj00250
Organism: Bordetella sp. J329 (Prokaryotes > Bacteria > Betaproteobacteria > Bordetella)
The steps and any description are KEGG's general ones. This genome's genes are matched to them by orthology.
Class: Metabolism > Amino acid metabolism

## GABA (gamma-Aminobutyrate) shunt (module M00027, partly present)
(1) L-Glutamate => 4-Aminobutanoate. L-Glutamate <=> 4-Aminobutanoate + CO2 (R00261, EC 4.1.1.15). Catalysed by glutamate decarboxylase: CBF45_17075.
(2) 4-Aminobutanoate <=> Succinate semialdehyde. Reaction R01648 or R10178. No gene is listed for this step.
(3) Succinate semialdehyde => Succinate. Succinate semialdehyde + NAD+ + H2O <=> Succinate + NADH + H+ (R00713, EC 1.2.1.16). Catalysed by succinate-semialdehyde dehydrogenase / glutarate-semialdehyde dehydrogenase: CBF45_07645, CBF45_15840. Alternatively: Succinate semialdehyde + NADP+ + H2O <=> Succinate + NADPH + H+ (R00714, EC 1.2.1.16, 1.2.1.79). Catalysed by succinate-semialdehyde dehydrogenase / glutarate-semialdehyde dehydrogenase: CBF45_07645, CBF45_15840.

## Further reactions
* L-Glutamate <=> Ammonia + 2-Oxoglutarate. L-Glutamate + NAD+ + H2O <=> 2-Oxoglutarate + Ammonia + NADH + H+ (R00243, EC 1.4.1.3). Catalysed by glutamate dehydrogenase (NAD(P)+): CBF45_08590.
* L-Glutamate <=> Ammonia + 2-Oxoglutarate. L-Glutamate + NADP+ + H2O <=> 2-Oxoglutarate + Ammonia + NADPH + H+ (R00248, EC 1.4.1.13, 1.4.1.3, 1.4.1.4). Catalysed by glutamate dehydrogenase (NAD(P)+): CBF45_08590; glutamate dehydrogenase (NADP+): CBF45_15090; glutamate synthase (NADPH) large chain: CBF45_16615; glutamate synthase (NADPH) small chain: gltD (CBF45_16620).
* L-Glutamine + 2-Oxoglutarate => L-Glutamate. 2 L-Glutamate + NADP+ <=> L-Glutamine + 2-Oxoglutarate + NADPH + H+ (R00114, EC 1.4.1.13). Catalysed by glutamate synthase (NADPH) large chain: CBF45_16615; glutamate synthase (NADPH) small chain: gltD.
* L-Glutamate => L-Glutamine. ATP + L-Glutamate + Ammonia <=> ADP + Orthophosphate + L-Glutamine (R00253, EC 6.3.1.2). Catalysed by glutamine synthetase: CBF45_02350.
* L-Glutamine => Ammonia + L-Glutamate. L-Glutamine + H2O <=> L-Glutamate + Ammonia (R00256, EC 3.5.1.2, 6.3.5.5). Catalysed by glutaminase: CBF45_07750; carbamoyl-phosphate synthase large subunit: carB (CBF45_11460); carbamoyl-phosphate synthase small subunit: CBF45_11465.
* L-Glutamine => Carbamoyl phosphate. 2 ATP + L-Glutamine + HCO3- + H2O <=> 2 ADP + Orthophosphate + L-Glutamate + Carbamoyl phosphate (R00575, EC 6.3.5.5). Catalysed by carbamoyl-phosphate synthase large subunit: carB; carbamoyl-phosphate synthase small subunit: CBF45_11465.
* L-Glutamine => D-Glucosamine 6-phosphate. L-Glutamine + D-Fructose 6-phosphate <=> L-Glutamate + D-Glucosamine 6-phosphate (R00768, EC 2.6.1.16). Catalysed by glutamine---fructose-6-phosphate transaminase (isomerizing): CBF45_16545.
* L-Glutamine => 5-Phosphoribosylamine. 5-Phosphoribosylamine + Diphosphate + L-Glutamate <=> L-Glutamine + 5-Phospho-alpha-D-ribose 1-diphosphate + H2O (R01072, EC 2.4.2.14). Catalysed by amidophosphoribosyltransferase: CBF45_08625.
* (S)-1-Pyrroline-5-carboxylate <=> L-Glutamate. (S)-1-Pyrroline-5-carboxylate + NAD+ + 2 H2O <=> L-Glutamate + NADH + H+ (R00707, EC 1.2.1.88). Catalysed by RHH-type transcriptional regulator, proline utilization regulon repressor / proline dehydrogenase / delta 1-pyrroline-5-carboxylate dehydrogenase: putA (CBF45_03355).
* (S)-1-Pyrroline-5-carboxylate <=> L-Glutamate. (S)-1-Pyrroline-5-carboxylate + NADP+ + 2 H2O <=> L-Glutamate + NADPH + H+ (R00708, EC 1.2.1.88). Catalysed by RHH-type transcriptional regulator, proline utilization regulon repressor / proline dehydrogenase / delta 1-pyrroline-5-carboxylate dehydrogenase: putA.
* L-Alanine <=> Pyruvate. L-Alanine + 2-Oxoglutarate <=> Pyruvate + L-Glutamate (R00258, EC 2.6.1.2). Catalysed by alanine-synthesizing transaminase: CBF45_14725.
* L-Aspartate => Oxaloacetate. L-Aspartate + H2O + Oxygen <=> Oxaloacetate + Ammonia + Hydrogen peroxide (R00357, EC 1.4.3.16). Catalysed by L-aspartate oxidase: CBF45_01600.
* L-Asparagine => L-Aspartate. L-Asparagine + H2O <=> L-Aspartate + Ammonia (R00485, EC 3.5.1.1). Catalysed by L-asparaginase: CBF45_17325.
* L-Aspartate => Fumarate. L-Aspartate <=> Fumarate + Ammonia (R00490, EC 4.3.1.1). Catalysed by aspartate ammonia-lyase: aspA (CBF45_12005).
* L-Aspartate => N6-(1,2-Dicarboxyethyl)-AMP. GTP + IMP + L-Aspartate <=> GDP + Orthophosphate + N6-(1,2-Dicarboxyethyl)-AMP (R01135, EC 6.3.4.4). Catalysed by adenylosuccinate synthase: CBF45_10165.
* N6-(1,2-Dicarboxyethyl)-AMP => Fumarate. N6-(1,2-Dicarboxyethyl)-AMP <=> Fumarate + AMP (R01083, EC 4.3.2.2). Catalysed by adenylosuccinate lyase: CBF45_04695.
* L-Aspartate => N-Carbamoyl-L-aspartate. Carbamoyl phosphate + L-Aspartate <=> Orthophosphate + N-Carbamoyl-L-aspartate (R01397, EC 2.1.3.2). Catalysed by aspartate carbamoyltransferase catalytic subunit: CBF45_00685.
* L-Aspartate => N-(L-Arginino)succinate. ATP + L-Citrulline + L-Aspartate <=> AMP + Diphosphate + N-(L-Arginino)succinate (R01954, EC 6.3.4.5). Catalysed by argininosuccinate synthase: CBF45_05810.
* N-(L-Arginino)succinate => Fumarate. N-(L-Arginino)succinate <=> Fumarate + L-Arginine (R01086, EC 4.3.2.1). Catalysed by argininosuccinate lyase: CBF45_08915.
